Tyrosine metabolism in Mycobacterium kyorinense
Subsystem of 487514.18 (emmamglass/ProbioticsAndWomensHealth), a genome-scale metabolic model of Mycobacterium kyorinense. It holds 23 reactions and 26 genes.
The model file names no subsystems; reactions are grouped by the subsystem or pathway that their identifiers have in BiGG, VMH, KEGG or MetaCyc, so a group may be only a fragment of its pathway.
The model names genes by KEGG entries, such as nfr:ERS450000_00741. These are probably homologs, not this organism's own genes.

1. 3-Maleylpyruvate cis-trans-isomerase, EC 5.2.1.2, 5.2.1.4
   Maleylpyruvate ⇌ 3-Fumarylpyruvate  (cytosol)
   Genes: nfr:ERS450000_00741 or pdx:Psed_5063

2. 3-Fumarylpyruvate Fumarylhydrolase, EC 3.7.1.-, 3.7.1.20, 3.7.1.5
   3-Fumarylpyruvate + H2O → Pyruvate + H+ + Fumarate  (cytosol)
   Genes: fal:FRAAL6170

3. rxn01203, EC 4.1.2.-
   Pyruvate + 4-Oxobutanoate ⇌ 2,4-Dihydroxyhept-2-enedioate  (cytosol)
   Genes: mrh:MycrhN_6180 or mmal:CKJ54_23560

4. Homogentisate 1,2-dioxygenase, EC 1.13.11.5
   Homogentisate + O2 → 4-Maleylacetoacetate + H+  (cytosol)
   Genes: mav:MAV_4022

5. 3-Hydroxyphenylacetate,NADH:oxygen oxidoreductase (3-hydroxylating), EC 1.14.13.3, 1.14.14.9
   3-Hydroxyphenylacetate + NADH + O2 + H+ → Homoprotocatechuate + H2O + NAD  (cytosol)
   Genes: plul:FOB45_04645

6. S-Adenosyl-L-methionine:catechol O-methyltransferase, EC 2.1.1.25, 2.1.1.6
   S-Adenosyl-L-methionine + Homoprotocatechuate ⇌ Homovanillate + S-Adenosyl-homocysteine + H+  (cytosol)
   Genes: mxe:MYXE_26640

7. Adrenaline O-Methyltransferase, EC 2.1.1.6
   S-Adenosyl-L-methionine + L-Adrenaline ⇌ S-Adenosyl-homocysteine + H+ + L-Metanephrine  (cytosol)
   Genes: mxe:MYXE_26640

8. S-Adenosyl-L-methionine:catechol O-methyltransferase, EC 2.1.1.6
   Dihydroxymandelic acid + S-Adenosyl-L-methionine ⇌ Vanillylmandelic acid + S-Adenosyl-homocysteine + H+  (cytosol)
   Genes: mxe:MYXE_26640

9. RXN6666-7, EC 2.1.1.6
   S-Adenosyl-L-methionine + Dopamine ⇌ S-Adenosyl-homocysteine + H+ + 3-Methoxytyramine  (cytosol)
   Genes: mxe:MYXE_26640

10. S-Adenosyl-L-methionine:catechol O-methyltransferase, EC 2.1.1.6
   S-Adenosyl-L-methionine + 3,4-Dihydroxyphenylethyleneglycol ⇌ 3-Methoxy-4-hydroxyphenylethyleneglycol + S-Adenosyl-homocysteine + H+  (cytosol)
   Genes: mxe:MYXE_26640

11. Noradrenaline O-Methyltransferase, EC 2.1.1.6
   S-Adenosyl-L-methionine + Arterenol ⇌ S-Adenosyl-homocysteine + H+ + L-Normetanephrine  (cytosol)
   Genes: mxe:MYXE_26640

12. Normetanephrine Oxidase, EC 1.4.3.4
   L-Normetanephrine + H2O + O2 → 3-Methoxy-4-hydroxyphenylglycolaldehyde + NH3 + H2O2  (cytosol)
   Genes: nod:FOH10_20470 or mnv:MNVI_29050

13. 3-Methoxytyramine:Oxygen Oxidoreductase (Deaminating) (Copper-Containing), EC 1.4.3.4
   3-Methoxytyramine + H2O + O2 → 3-Methoxy-4-hydroxyphenylacetaldehyde + NH3 + H2O2  (cytosol)
   Genes: nod:FOH10_20470 or mnv:MNVI_29050

14. Metanephrine Oxidase, EC 1.4.3.4
   L-Metanephrine + H2O + O2 → H2O2 + Methanamine + 3-Methoxy-4-hydroxyphenylglycolaldehyde  (cytosol)
   Genes: nod:FOH10_20470 or mnv:MNVI_29050

15. 4-hydroxyphenylacetate,NADH:oxygen oxidoreductase (3-hydroxylating), EC 1.14.13.3, 1.14.14.9
   NADH + O2 + H+ + 4-Hydroxyphenylacetate → Homoprotocatechuate + H2O + NAD  (cytosol)
   Genes: plul:FOB45_04645

16. Adrenaline Oxidase, EC 1.4.3.4
   L-Adrenaline + H2O + O2 → H2O2 + Methanamine + 3,4-Dihydroxymandelaldehyde  (cytosol)
   Genes: nod:FOH10_20470 or mnv:MNVI_29050

17. 3,4-Dihydroxyphenylglycolaldehyde Reductase, EC 1.1.1.1
   3,4-Dihydroxymandelaldehyde + NADH + H+ ⇌ 3,4-Dihydroxyphenylethyleneglycol + NAD  (cytosol)
   Genes: mdr:MDOR_25280 or mnv:MNVI_44860 or mnv:MNVI_18990 or mpa:MAP_1613c or mxe:MYXE_06840 or gpo:GPOL_c28920 or hya:HY04AAS1_1631 or nco:AAW31_04245 or mxe:MYXE_28270 or rha:RHA1_ro01205 or rpb:RPB_1148 or toy:FO059_07865 or mnv:MNVI_18740 or mit:OCO_26870

18. 4-(2-Aminoethyl)-1,2-benzenediol:oxygen, EC 1.4.3.21, 1.4.3.4, 1.4.3.6
   Dopamine + H2O + O2 → Protocatechuatealdehyde + NH3 + H2O2  (cytosol)
   Genes: nod:FOH10_20470 or mnv:MNVI_29050

19. Tyramine:oxygen oxidoreductase(deaminating)(flavin-containing), EC 1.4.3.21, 1.4.3.4, 1.4.3.6
   Tyramine + H2O + O2 → 4-Hydroxyphenylacetaldehyde + NH3 + H2O2  (cytosol)
   Genes: nod:FOH10_20470 or mnv:MNVI_29050

20. Noradrenaline Oxidase, EC 1.4.3.4
   Arterenol + H2O + O2 → NH3 + H2O2 + 3,4-Dihydroxymandelaldehyde  (cytosol)
   Genes: nod:FOH10_20470 or mnv:MNVI_29050

21. 5-Oxopent-3-ene-1,2,5-tricarboxylate carboxy-lyase, EC 4.1.1.68
   5-Carboxy-2-oxohept-3-enedioate + H+ → 2-Hydroxyhepta-2,4-dienedioate + CO2  (cytosol)
   Genes: sti:Sthe_2803

22. rxn02885, EC 5.3.2.M1, 5.3.3.-
   2-Oxohept-3-enedioate ⇌ 2-Hydroxyhepta-2,4-dienedioate  (cytosol)
   Genes: sti:Sthe_2803

23. 3,4-Dihydroxy-L-Phenylalanine:Oxygen 4,5-Oxidoreductase (Recyclizing), EC 1.13.11.-, 1.13.11.29
   L-Dopa + O2 → 4-(L-Alanin-3-yl)-2-hydroxy-cis,cis-muconate 6-semialdehyde + H+  (cytosol)
   Genes: mtv:RVBD_0781